Caprolactam degradation in Herbaspirillum seropedicae
Subsystem of 964.22 (emmamglass/ProbioticsAndWomensHealth), a genome-scale metabolic model of Herbaspirillum seropedicae. It holds 3 reactions and 16 genes.
The model file names no subsystems; reactions are grouped by the subsystem or pathway that their identifiers have in BiGG, VMH, KEGG or MetaCyc, so a group may be only a fragment of its pathway.
Identifiers like hse:Hsero_4020 are KEGG genes, often of other species, which seem to stand in for this genome's matching genes.

- 2-Oxepanone + H2O → 6-Hydroxyhexanoate + H+ in the cytosol. epsilon-Caprolactone lactonohydrolase (EC 3.1.1.-, 3.1.1.17), encoded by hse:Hsero_4020 or pmob:HG718_09215 or gsn:YC6258_00636 or hyg:AUC43_12170 or rbs:RHODOSMS8_02364 or hse:Hsero_4455 or lmoi:VV02_08280 or lmoi:VV02_16325 or kphy:AOZ06_24390 or hfr:G5S34_14865.
- N-Cyclohexylformamide + H+ ⇌ Cyclohexyl isocyanide + H2O in the cytosol. N-cyclohexylformamide hydro-lyase (EC 4.2.1.103), encoded by gur:Gura_3530 or cez:CBP52_06055 or dpi:BN4_12497 or tgr:Tgr7_1680 or ecog:FIV45_01405.
- 6-Oxohexanoate + H2O + NADP ⇌ Adipate + NADPH + 2 H+ in the cytosol. 6-Oxohexanoate:NADP oxidoreductase (EC 1.2.1.4, 1.2.1.63), encoded by sals:SLNWT_3889.

Genes: hse:Hsero_4020, pmob:HG718_09215, gsn:YC6258_00636, hyg:AUC43_12170, rbs:RHODOSMS8_02364, hse:Hsero_4455, lmoi:VV02_08280, lmoi:VV02_16325, kphy:AOZ06_24390, hfr:G5S34_14865, gur:Gura_3530, cez:CBP52_06055, dpi:BN4_12497, tgr:Tgr7_1680, ecog:FIV45_01405, sals:SLNWT_3889